Pan_Lac_Representatives-bigg2-Ila (Chrats-Melkonian/mi_cheese): genome-scale metabolic model of an organism or community that the file does not name
File Pan_Lac_Representatives-bigg2-Ila.sbml.xml in the GitHub repository Chrats-Melkonian/mi_cheese.
Model "sbml_model" (cbmpy_fbc_model) generated with CBMPy (0.7.21.660) on Mon, 23 Sep 2019 13:49:36.

The model has 535 reactions, 581 metabolites and 496 genes. Metabolites by compartment: cytosol 527, extracellular space 54.

Subsystems (reactions, genes):
- MetaDraft reactions bigg2-lla: 535, 496
- Exchange: 335, 328
- Amino Acid Metabolism: 43, 39
- Transport: 41, 61
- Nucleotide Salvage Pathways: 21, 9
- Folate Metabolism: 19, 15
- GlycolysisGluconeogenesis: 10, 12
- Cofactor and Prosthetic Group Biosynthesis: 8, 8
- Pyruvate metabolism: 7, 13
- Methionine Metabolism: 6, 5
- Vitamins Cofactor Biosynthesis: 6, 6
- Alternate Carbon Metabolism: 6, 10
- Arginine and Proline Metabolism: 5, 5
- Sterol Biosynthesis: 4, 4
- Cell Envelope Biosynthesis: 4, 4
- Cysteine Metabolism: 4, 3
- Tyrosine Tryptophan and Phenylalanine Metabolism: 3, 3
- Carbohydrate Metabolism: 3, 3
- Transport Extracellular: 2, 6
- Nucleotide Metabolism: 2, 3
- Glycine and Serine Metabolism: 2, 2
- Valine leucine and isoleucine metabolism: 2, 1
- Cplx Carb: 1, 2
- Glutamate metabolism: 1, 1
- Lipid Cell Wall Metabolism: 1, 1
- amino acid metabolism: 1, 1
- Alanine and aspartate metabolism: 1, 1
- Central Metabolism: 1, 1
- Putative: 1, 1
- Putative Transporters: 1, 1
- Pentose Phosphate Cycle: 1, 2